Biosynthesis of ansamycins in Clostridium acidurici (strain ATCC 7906 / DSM 604 / KCTC 5404 / 9a)
Subsystem of Path2Models BMID000000142559, a genome-scale metabolic model of Clostridium acidurici (strain ATCC 7906 / DSM 604 / KCTC 5404 / 9a). It holds 1 reaction and 2 genes.
The model assigns no subsystems; reactions are grouped by the KEGG pathway of their KEGG reaction, so a group may be only a fragment of its pathway. Arrows are two-way because the pipeline did not curate directions.

1. sedoheptulose-7-phosphate:D-glyceraldehyde-3-phosphate glycolaldehydetransferase (MNXR60191_i), EC 2.2.1.-, 2.2.1.1
   sedoheptulose 7-phosphate(2-) + 1-deoxy-1-imino-D-erythrose 4-phosphate ⇌ 3-amino-3-deoxy-D-fructose 6-phosphate + D-ribose 5-phosphate  (intracellular)
   Genes: Curi_c20740 or Curi_c20750
   KEGG R06590

Genes: Curi_c20740, Curi_c20750